One subsystem of ecModel_batch (SysBioChalmers/EnzymeConstrained_humanModels), a genome-scale metabolic model of Homo sapiens: 1437 reactions and 67 genes (part 8 of 9).

1137. Peroxisomal Lumped Long Chain Fatty Acid Oxidation (No2)
   12.8601 prot_O15254 [extracellular] + pmet_PEROXx [peroxisome] => acetyl-CoA [peroxisome] + 3 H+ [peroxisome] + 2 H2O2 [peroxisome] + 3 NADH [peroxisome] + 2 propanoyl-CoA [peroxisome] + 4,8 Dimethylnonanoyl Coenzyme A [peroxisome]
   Genes: ACOX3

1138. Peroxisomal Lumped Long Chain Fatty Acid Oxidation (No3)
   4.5863e-07 prot_Q08426 [extracellular] + pmet_PEROXx [peroxisome] => acetyl-CoA [peroxisome] + 3 H+ [peroxisome] + 2 H2O2 [peroxisome] + 3 NADH [peroxisome] + 2 propanoyl-CoA [peroxisome] + 4,8 Dimethylnonanoyl Coenzyme A [peroxisome]
   Genes: EHHADH

1139. Peroxisomal Lumped Long Chain Fatty Acid Oxidation (No4)
   1.4172e-06 prot_P51659 [extracellular] + pmet_PEROXx [peroxisome] => acetyl-CoA [peroxisome] + 3 H+ [peroxisome] + 2 H2O2 [peroxisome] + 3 NADH [peroxisome] + 2 propanoyl-CoA [peroxisome] + 4,8 Dimethylnonanoyl Coenzyme A [peroxisome]
   Genes: HSD17B4

1140. Peroxisomal Acyl Coenzyme A Thioesterase (No1)
   H2O [peroxisome] + Pristanoyl Coenzyme A [peroxisome] + 8.4175e-07 prot_P49753 [extracellular] => CoA [peroxisome] + H+ [peroxisome] + pristanic acid [peroxisome]
   Genes: ACOT2

1141. Fatty Acid Beta Oxidation (C15Br->C13Br), Peroxisomal (arm)
   CoA + H2O + NAD+ + O2 + Pristanoyl Coenzyme A => pmet_FAOXC15BRC13BRx  (peroxisome)
   Genes: ACAA1 or ACOX3 or EHHADH or HSD17B4

1142. Fatty Acid Beta Oxidation (C15Br->C13Br), Peroxisomal (No1)
   1.8769e-05 prot_P09110 [extracellular] + pmet_FAOXC15BRC13BRx [peroxisome] => 4,8,12-trimethyltridecanoyl-CoA [peroxisome] + H+ [peroxisome] + H2O2 [peroxisome] + NADH [peroxisome] + propanoyl-CoA [peroxisome]
   Genes: ACAA1

1143. Fatty Acid Beta Oxidation (C13Br->C11Br), Peroxisomal (arm)
   4,8,12-trimethyltridecanoyl-CoA + CoA + H2O + NAD+ + O2 => pmet_FAOXC13BRC11BRx  (peroxisome)
   Genes: ACAA1 or ACOX3 or EHHADH or HSD17B4

1144. Fatty Acid Beta Oxidation (C13Br->C11Br), Peroxisomal (No1)
   1.8769e-05 prot_P09110 [extracellular] + pmet_FAOXC13BRC11BRx [peroxisome] => acetyl-CoA [peroxisome] + H+ [peroxisome] + H2O2 [peroxisome] + NADH [peroxisome] + 2,6,10-Trimethyl Undecanoyl Coenzyme A [peroxisome]
   Genes: ACAA1

1145. Fatty Acid Beta Oxidation (C11Br->C9Br), Peroxisomal (arm)
   CoA + H+ + H2O + NAD+ + O2 + 2,6,10-Trimethyl Undecanoyl Coenzyme A => pmet_FAOXC11BRC9BRx  (peroxisome)
   Genes: ACAA1 or ACOX3 or EHHADH or HSD17B4

1146. Fatty Acid Beta Oxidation (C11Br->C9Br), Peroxisomal (No1)
   1.8769e-05 prot_P09110 [extracellular] + pmet_FAOXC11BRC9BRx [peroxisome] => H2O2 [peroxisome] + NADH [peroxisome] + propanoyl-CoA [peroxisome] + 4,8 Dimethylnonanoyl Coenzyme A [peroxisome]
   Genes: ACAA1

1147. Fatty Acid Beta Oxidation (C11Br->C9Br), Peroxisomal (No2)
   12.8601 prot_O15254 [extracellular] + pmet_FAOXC11BRC9BRx [peroxisome] => H2O2 [peroxisome] + NADH [peroxisome] + propanoyl-CoA [peroxisome] + 4,8 Dimethylnonanoyl Coenzyme A [peroxisome]
   Genes: ACOX3

1148. Fatty Acid Beta Oxidation (C11Br->C9Br), Peroxisomal (No3)
   1.5288e-07 prot_Q08426 [extracellular] + pmet_FAOXC11BRC9BRx [peroxisome] => H2O2 [peroxisome] + NADH [peroxisome] + propanoyl-CoA [peroxisome] + 4,8 Dimethylnonanoyl Coenzyme A [peroxisome]
   Genes: EHHADH

1149. Fatty Acid Beta Oxidation (C11Br->C9Br), Peroxisomal (No4)
   1.4172e-06 prot_P51659 [extracellular] + pmet_FAOXC11BRC9BRx [peroxisome] => H2O2 [peroxisome] + NADH [peroxisome] + propanoyl-CoA [peroxisome] + 4,8 Dimethylnonanoyl Coenzyme A [peroxisome]
   Genes: HSD17B4

1150. Fatty Acid Beta Oxidation (C13Br->C11Br), Peroxisomal (No2)
   12.8601 prot_O15254 [extracellular] + pmet_FAOXC13BRC11BRx [peroxisome] => acetyl-CoA [peroxisome] + H+ [peroxisome] + H2O2 [peroxisome] + NADH [peroxisome] + 2,6,10-Trimethyl Undecanoyl Coenzyme A [peroxisome]
   Genes: ACOX3

1151. Fatty Acid Beta Oxidation (C13Br->C11Br), Peroxisomal (No3)
   1.5288e-07 prot_Q08426 [extracellular] + pmet_FAOXC13BRC11BRx [peroxisome] => acetyl-CoA [peroxisome] + H+ [peroxisome] + H2O2 [peroxisome] + NADH [peroxisome] + 2,6,10-Trimethyl Undecanoyl Coenzyme A [peroxisome]
   Genes: EHHADH

1152. Fatty Acid Beta Oxidation (C13Br->C11Br), Peroxisomal (No4)
   1.4172e-06 prot_P51659 [extracellular] + pmet_FAOXC13BRC11BRx [peroxisome] => acetyl-CoA [peroxisome] + H+ [peroxisome] + H2O2 [peroxisome] + NADH [peroxisome] + 2,6,10-Trimethyl Undecanoyl Coenzyme A [peroxisome]
   Genes: HSD17B4

1153. Fatty Acid Beta Oxidation (C15Br->C13Br), Peroxisomal (No2)
   12.8601 prot_O15254 [extracellular] + pmet_FAOXC15BRC13BRx [peroxisome] => 4,8,12-trimethyltridecanoyl-CoA [peroxisome] + H+ [peroxisome] + H2O2 [peroxisome] + NADH [peroxisome] + propanoyl-CoA [peroxisome]
   Genes: ACOX3

1154. Fatty Acid Beta Oxidation (C15Br->C13Br), Peroxisomal (No3)
   1.5288e-07 prot_Q08426 [extracellular] + pmet_FAOXC15BRC13BRx [peroxisome] => 4,8,12-trimethyltridecanoyl-CoA [peroxisome] + H+ [peroxisome] + H2O2 [peroxisome] + NADH [peroxisome] + propanoyl-CoA [peroxisome]
   Genes: EHHADH

1155. Fatty Acid Beta Oxidation (C15Br->C13Br), Peroxisomal (No4)
   1.4172e-06 prot_P51659 [extracellular] + pmet_FAOXC15BRC13BRx [peroxisome] => 4,8,12-trimethyltridecanoyl-CoA [peroxisome] + H+ [peroxisome] + H2O2 [peroxisome] + NADH [peroxisome] + propanoyl-CoA [peroxisome]
   Genes: HSD17B4

1156. Long-Chain-Fatty-Acid- Coenzyme A Ligase (reversible) (No2)
   0.00023148 prot_O95573 [extracellular] + pmet_RE3074X_REV [peroxisome] => ATP [peroxisome] + CoA [peroxisome] + pristanic acid [peroxisome]
   Genes: ACSL3

1157. Long-Chain-Fatty-Acid- Coenzyme A Ligase (reversible) (No3)
   0.00023148 prot_O14975 [extracellular] + pmet_RE3074X_REV [peroxisome] => ATP [peroxisome] + CoA [peroxisome] + pristanic acid [peroxisome]
   Genes: SLC27A2

1158. Long-Chain-Fatty-Acid- Coenzyme A Ligase (reversible) (No4)
   0.00023148 prot_P33121 [extracellular] + pmet_RE3074X_REV [peroxisome] => ATP [peroxisome] + CoA [peroxisome] + pristanic acid [peroxisome]
   Genes: ACSL1

1159. Long-Chain-Fatty-Acid- Coenzyme A Ligase (reversible) (No5)
   0.00023148 prot_Q9UKU0 [extracellular] + pmet_RE3074X_REV [peroxisome] => ATP [peroxisome] + CoA [peroxisome] + pristanic acid [peroxisome]
   Genes: ACSL6

1160. Long-Chain-Fatty-Acid- Coenzyme A Ligase (reversible) (No6)
   0.00023148 prot_Q9ULC5 [extracellular] + pmet_RE3074X_REV [peroxisome] => ATP [peroxisome] + CoA [peroxisome] + pristanic acid [peroxisome]
   Genes: ACSL5

1161. Long-Chain-Fatty-Acid- Coenzyme A Ligase (No2)
   0.0095785 prot_O95573 [extracellular] + pmet_RE3074X [peroxisome] => (2S)-pristanoyl-CoA [peroxisome] + AMP [peroxisome] + PPi [peroxisome]
   Genes: ACSL3

1162. Long-Chain-Fatty-Acid- Coenzyme A Ligase (No3)
   0.0095785 prot_O14975 [extracellular] + pmet_RE3074X [peroxisome] => (2S)-pristanoyl-CoA [peroxisome] + AMP [peroxisome] + PPi [peroxisome]
   Genes: SLC27A2

1163. Long-Chain-Fatty-Acid- Coenzyme A Ligase (No4)
   0.0095785 prot_P33121 [extracellular] + pmet_RE3074X [peroxisome] => (2S)-pristanoyl-CoA [peroxisome] + AMP [peroxisome] + PPi [peroxisome]
   Genes: ACSL1

1164. Long-Chain-Fatty-Acid- Coenzyme A Ligase (No5)
   0.0095785 prot_Q9UKU0 [extracellular] + pmet_RE3074X [peroxisome] => (2S)-pristanoyl-CoA [peroxisome] + AMP [peroxisome] + PPi [peroxisome]
   Genes: ACSL6

1165. Long-Chain-Fatty-Acid- Coenzyme A Ligase (No6)
   0.0095785 prot_Q9ULC5 [extracellular] + pmet_RE3074X [peroxisome] => (2S)-pristanoyl-CoA [peroxisome] + AMP [peroxisome] + PPi [peroxisome]
   Genes: ACSL5

1166. Fatty Acid Alpha Oxidation (2-Hydroxyphytanoyl Coenzyme A) (NADP), Peroxisomal (No2)
   2.0576e-06 prot_Q9UJ83 [extracellular] + pmet_FAOXC15NADPx [peroxisome] => formyl-CoA [peroxisome] + 2 H+ [peroxisome] + NADPH [peroxisome] + pristanic acid [peroxisome]
   Genes: HACL1

1167. Fatty Acid Alpha Oxidation (2-Hydroxyphytanoyl Coenzyme A) (NAD), Peroxisomal (arm)
   2-hydroxyphytanoyl-CoA + H2O + NAD+ => pmet_FAOXC15NADx  (peroxisome)
   Genes: ALDH3A2 or HACL1

1168. Fatty Acid Alpha Oxidation (2-Hydroxyphytanoyl Coenzyme A) (NAD), Peroxisomal (No1)
   7.9365e-05 prot_P51648 [extracellular] + pmet_FAOXC15NADx [peroxisome] => formyl-CoA [peroxisome] + 2 H+ [peroxisome] + NADH [peroxisome] + pristanic acid [peroxisome]
   Genes: ALDH3A2

1169. Fatty Acid Alpha Oxidation (2-Hydroxyphytanoyl Coenzyme A) (NAD), Peroxisomal (No2)
   2.0576e-06 prot_Q9UJ83 [extracellular] + pmet_FAOXC15NADx [peroxisome] => formyl-CoA [peroxisome] + 2 H+ [peroxisome] + NADH [peroxisome] + pristanic acid [peroxisome]
   Genes: HACL1

1170. Fatty Acid Omega Oxidation (C16->W-Ohc16), Endoplasmatic Reticulum (arm)
   NADPH + O2 + palmitate => pmet_FAOXC16OHC16r  (endoplasmic reticulum)
   Genes: CYP4F2 or CYP4F3

1171. Fatty Acid Omega Oxidation (C16->W-Ohc16), Endoplasmatic Reticulum (No1)
   0.0006065 prot_P78329 [extracellular] + pmet_FAOXC16OHC16r [endoplasmic reticulum] => H2O [endoplasmic reticulum] + NADP+ [endoplasmic reticulum] + 16-hydroxyhexadecanoic acid [endoplasmic reticulum]
   Genes: CYP4F2

1172. Fatty Acid Omega Oxidation (C16->W-Ohc16), Endoplasmatic Reticulum (No2)
   9.1075e-06 prot_Q08477 [extracellular] + pmet_FAOXC16OHC16r [endoplasmic reticulum] => H2O [endoplasmic reticulum] + NADP+ [endoplasmic reticulum] + 16-hydroxyhexadecanoic acid [endoplasmic reticulum]
   Genes: CYP4F3

1173. Fatty Acid Beta Oxidation (C17->C15), Mitochondrial (arm)
   CoA + FAD + H2O + heptadecanoyl-CoA + NAD+ => pmet_FAOXC17C15m  (mitochondria)
   Genes: ACADVL or HADHA or HADHB

1174. Fatty Acid Beta Oxidation (C17->C15), Mitochondrial (No1)
   6.825e-06 prot_P49748 [extracellular] + pmet_FAOXC17C15m [mitochondria] => acetyl-CoA [mitochondria] + FADH2 [mitochondria] + H+ [mitochondria] + NADH [mitochondria] + pentadecanoyl-CoA [mitochondria]
   Genes: ACADVL

1175. Beta Oxidation of Long Chain Fatty Acid (Odd Chain) (arm)
   6 CoA + 6 FAD + 6 H2O + 6 NAD+ + pentadecanoyl-CoA => pmet_FAOXC150m  (mitochondria)
   Genes: ACADM or ACADS

1176. Beta Oxidation of Long Chain Fatty Acid (Odd Chain) (No1)
   1.4468e-05 prot_P11310 [extracellular] + pmet_FAOXC150m [mitochondria] => 6 acetyl-CoA [mitochondria] + 6 FADH2 [mitochondria] + 6 H+ [mitochondria] + 6 NADH [mitochondria] + propanoyl-CoA [mitochondria]
   Genes: ACADM

1177. Beta Oxidation of Long Chain Fatty Acid (Odd Chain) (No2)
   6.825e-06 prot_P16219 [extracellular] + pmet_FAOXC150m [mitochondria] => 6 acetyl-CoA [mitochondria] + 6 FADH2 [mitochondria] + 6 H+ [mitochondria] + 6 NADH [mitochondria] + propanoyl-CoA [mitochondria]
   Genes: ACADS

1178. Fatty Acid Beta Oxidation (C15->C13), Mitochondrial (arm)
   CoA + FAD + H2O + NAD+ + pentadecanoyl-CoA => pmet_FAOXC15C13m  (mitochondria)
   Genes: ACADVL or HADHA or HADHB

1179. Fatty Acid Beta Oxidation (C15->C13), Mitochondrial (No1)
   6.825e-06 prot_P49748 [extracellular] + pmet_FAOXC15C13m [mitochondria] => acetyl-CoA [mitochondria] + FADH2 [mitochondria] + H+ [mitochondria] + NADH [mitochondria] + Tridecanoyl Coenzyme A [mitochondria]
   Genes: ACADVL

1180. Fatty Acid Beta Oxidation (C13->C11), Mitochondrial (arm)
   CoA + FAD + H2O + NAD+ + Tridecanoyl Coenzyme A => pmet_FAOXC13C11m  (mitochondria)
   Genes: ACADVL or HADHA or HADHB

1181. Fatty Acid Beta Oxidation (C13->C11), Mitochondrial (No1)
   6.825e-06 prot_P49748 [extracellular] + pmet_FAOXC13C11m [mitochondria] => acetyl-CoA [mitochondria] + FADH2 [mitochondria] + H+ [mitochondria] + NADH [mitochondria] + Undecanoyl Coenzyme A [mitochondria]
   Genes: ACADVL

1182. Fatty Acid Beta Oxidation (C11->C9), Mitochondrial (arm)
   CoA + FAD + H2O + NAD+ + Undecanoyl Coenzyme A => pmet_FAOXC11C9m  (mitochondria)
   Genes: ACADM or ECHS1 or HADH or ACAA2

1183. Fatty Acid Beta Oxidation (C11->C9), Mitochondrial (No1)
   1.4468e-05 prot_P11310 [extracellular] + pmet_FAOXC11C9m [mitochondria] => acetyl-CoA [mitochondria] + FADH2 [mitochondria] + H+ [mitochondria] + NADH [mitochondria] + Nonanoyl Coenzyme A [mitochondria]
   Genes: ACADM

1184. Fatty Acid Beta Oxidation (C9->C7), Mitochondrial (arm)
   CoA + FAD + H2O + NAD+ + Nonanoyl Coenzyme A => pmet_FAOXC9C7m  (mitochondria)
   Genes: ACADM or ECHS1 or HADH or ACAA2

1185. Fatty Acid Beta Oxidation (C9->C7), Mitochondrial (No1)
   1.4468e-05 prot_P11310 [extracellular] + pmet_FAOXC9C7m [mitochondria] => acetyl-CoA [mitochondria] + FADH2 [mitochondria] + H+ [mitochondria] + NADH [mitochondria] + Heptanoyl Coenzyme A [mitochondria]
   Genes: ACADM

1186. Fatty Acid Beta Oxidation (C7->C5), Mitochondrial (arm)
   CoA + FAD + H2O + NAD+ + Heptanoyl Coenzyme A => pmet_FAOXC7C5m  (mitochondria)
   Genes: ACADM or ECHS1 or HADH or ACAA2

1187. Fatty Acid Beta Oxidation (C7->C5), Mitochondrial (No1)
   1.4468e-05 prot_P11310 [extracellular] + pmet_FAOXC7C5m [mitochondria] => acetyl-CoA [mitochondria] + FADH2 [mitochondria] + H+ [mitochondria] + NADH [mitochondria] + Pentanoyl Coenzyme A [mitochondria]
   Genes: ACADM

1188. Fatty Acid Beta Oxidation (C5->C3), Mitochondrial (arm)
   CoA + FAD + H2O + NAD+ + Pentanoyl Coenzyme A => pmet_FAOXC5C3x  (mitochondria)
   Genes: ACADS or ECHS1 or HADH or ACAA2

1189. Fatty Acid Beta Oxidation (C5->C3), Mitochondrial (No1)
   6.825e-06 prot_P16219 [extracellular] + pmet_FAOXC5C3x [mitochondria] => acetyl-CoA [mitochondria] + FADH2 [mitochondria] + H+ [mitochondria] + NADH [mitochondria] + propanoyl-CoA [mitochondria]
   Genes: ACADS

1190. Fatty Acid Beta Oxidation (C5->C3), Mitochondrial (No2)
   4.9017e-08 prot_P30084 [extracellular] + pmet_FAOXC5C3x [mitochondria] => acetyl-CoA [mitochondria] + FADH2 [mitochondria] + H+ [mitochondria] + NADH [mitochondria] + propanoyl-CoA [mitochondria]
   Genes: ECHS1

1191. Fatty Acid Beta Oxidation (C5->C3), Mitochondrial (No3)
   1.5288e-07 prot_Q16836 [extracellular] + pmet_FAOXC5C3x [mitochondria] => acetyl-CoA [mitochondria] + FADH2 [mitochondria] + H+ [mitochondria] + NADH [mitochondria] + propanoyl-CoA [mitochondria]
   Genes: HADH

1192. Fatty Acid Beta Oxidation (C5->C3), Mitochondrial (No4)
   1.8769e-05 prot_P42765 [extracellular] + pmet_FAOXC5C3x [mitochondria] => acetyl-CoA [mitochondria] + FADH2 [mitochondria] + H+ [mitochondria] + NADH [mitochondria] + propanoyl-CoA [mitochondria]
   Genes: ACAA2

1193. Fatty Acid Beta Oxidation (C7->C5), Mitochondrial (No2)
   4.9017e-08 prot_P30084 [extracellular] + pmet_FAOXC7C5m [mitochondria] => acetyl-CoA [mitochondria] + FADH2 [mitochondria] + H+ [mitochondria] + NADH [mitochondria] + Pentanoyl Coenzyme A [mitochondria]
   Genes: ECHS1

1194. Fatty Acid Beta Oxidation (C7->C5), Mitochondrial (No3)
   1.5288e-07 prot_Q16836 [extracellular] + pmet_FAOXC7C5m [mitochondria] => acetyl-CoA [mitochondria] + FADH2 [mitochondria] + H+ [mitochondria] + NADH [mitochondria] + Pentanoyl Coenzyme A [mitochondria]
   Genes: HADH

1195. Fatty Acid Beta Oxidation (C7->C5), Mitochondrial (No4)
   1.8769e-05 prot_P42765 [extracellular] + pmet_FAOXC7C5m [mitochondria] => acetyl-CoA [mitochondria] + FADH2 [mitochondria] + H+ [mitochondria] + NADH [mitochondria] + Pentanoyl Coenzyme A [mitochondria]
   Genes: ACAA2

1196. Fatty Acid Beta Oxidation (C9->C7), Mitochondrial (No2)
   4.9017e-08 prot_P30084 [extracellular] + pmet_FAOXC9C7m [mitochondria] => acetyl-CoA [mitochondria] + FADH2 [mitochondria] + H+ [mitochondria] + NADH [mitochondria] + Heptanoyl Coenzyme A [mitochondria]
   Genes: ECHS1

1197. Fatty Acid Beta Oxidation (C9->C7), Mitochondrial (No3)
   1.5288e-07 prot_Q16836 [extracellular] + pmet_FAOXC9C7m [mitochondria] => acetyl-CoA [mitochondria] + FADH2 [mitochondria] + H+ [mitochondria] + NADH [mitochondria] + Heptanoyl Coenzyme A [mitochondria]
   Genes: HADH

1198. Fatty Acid Beta Oxidation (C9->C7), Mitochondrial (No4)
   1.8769e-05 prot_P42765 [extracellular] + pmet_FAOXC9C7m [mitochondria] => acetyl-CoA [mitochondria] + FADH2 [mitochondria] + H+ [mitochondria] + NADH [mitochondria] + Heptanoyl Coenzyme A [mitochondria]
   Genes: ACAA2

1199. Fatty Acid Beta Oxidation (C11->C9), Mitochondrial (No2)
   4.9017e-08 prot_P30084 [extracellular] + pmet_FAOXC11C9m [mitochondria] => acetyl-CoA [mitochondria] + FADH2 [mitochondria] + H+ [mitochondria] + NADH [mitochondria] + Nonanoyl Coenzyme A [mitochondria]
   Genes: ECHS1

1200. Fatty Acid Beta Oxidation (C11->C9), Mitochondrial (No3)
   1.5288e-07 prot_Q16836 [extracellular] + pmet_FAOXC11C9m [mitochondria] => acetyl-CoA [mitochondria] + FADH2 [mitochondria] + H+ [mitochondria] + NADH [mitochondria] + Nonanoyl Coenzyme A [mitochondria]
   Genes: HADH

1201. Fatty Acid Beta Oxidation (C11->C9), Mitochondrial (No4)
   1.8769e-05 prot_P42765 [extracellular] + pmet_FAOXC11C9m [mitochondria] => acetyl-CoA [mitochondria] + FADH2 [mitochondria] + H+ [mitochondria] + NADH [mitochondria] + Nonanoyl Coenzyme A [mitochondria]
   Genes: ACAA2

1202. Fatty Acid Beta Oxidation (C13->C11), Mitochondrial (No2)
   2.3837e-06 prot_P40939 [extracellular] + pmet_FAOXC13C11m [mitochondria] => acetyl-CoA [mitochondria] + FADH2 [mitochondria] + H+ [mitochondria] + NADH [mitochondria] + Undecanoyl Coenzyme A [mitochondria]
   Genes: HADHA

1203. Fatty Acid Beta Oxidation (C13->C11), Mitochondrial (No3)
   1.8769e-05 prot_P55084 [extracellular] + pmet_FAOXC13C11m [mitochondria] => acetyl-CoA [mitochondria] + FADH2 [mitochondria] + H+ [mitochondria] + NADH [mitochondria] + Undecanoyl Coenzyme A [mitochondria]
   Genes: HADHB

1204. Fatty Acid Beta Oxidation (C15->C13), Mitochondrial (No2)
   2.3837e-06 prot_P40939 [extracellular] + pmet_FAOXC15C13m [mitochondria] => acetyl-CoA [mitochondria] + FADH2 [mitochondria] + H+ [mitochondria] + NADH [mitochondria] + Tridecanoyl Coenzyme A [mitochondria]
   Genes: HADHA

1205. Fatty Acid Beta Oxidation (C15->C13), Mitochondrial (No3)
   1.8769e-05 prot_P55084 [extracellular] + pmet_FAOXC15C13m [mitochondria] => acetyl-CoA [mitochondria] + FADH2 [mitochondria] + H+ [mitochondria] + NADH [mitochondria] + Tridecanoyl Coenzyme A [mitochondria]
   Genes: HADHB

1206. Fatty Acid Beta Oxidation (C17->C15), Mitochondrial (No2)
   2.3837e-06 prot_P40939 [extracellular] + pmet_FAOXC17C15m [mitochondria] => acetyl-CoA [mitochondria] + FADH2 [mitochondria] + H+ [mitochondria] + NADH [mitochondria] + pentadecanoyl-CoA [mitochondria]
   Genes: HADHA

1207. Fatty Acid Beta Oxidation (C17->C15), Mitochondrial (No3)
   1.8769e-05 prot_P55084 [extracellular] + pmet_FAOXC17C15m [mitochondria] => acetyl-CoA [mitochondria] + FADH2 [mitochondria] + H+ [mitochondria] + NADH [mitochondria] + pentadecanoyl-CoA [mitochondria]
   Genes: HADHB

1208. Fatty Acid Beta Oxidation (C18:2->C16:2), Mitochondrial (arm)
   CoA + FAD + H2O + linoleoyl-CoA + NAD+ => pmet_FAOXC182C162m  (mitochondria)
   Genes: ACADVL or HADHA or HADHB

1209. Fatty Acid Beta Oxidation (C18:2->C16:2), Mitochondrial (No1)
   6.825e-06 prot_P49748 [extracellular] + pmet_FAOXC182C162m [mitochondria] => acetyl-CoA [mitochondria] + FADH2 [mitochondria] + H+ [mitochondria] + NADH [mitochondria] + 7,10-Hexadecadienoyl Coenzyme A [mitochondria]
   Genes: ACADVL

1210. Fatty Acid Beta Oxidation (C16:2->C14:2), Mitochondrial (arm)
   CoA + FAD + H2O + NAD+ + 7,10-Hexadecadienoyl Coenzyme A => pmet_FAOXC162C142m  (mitochondria)
   Genes: ACADVL or HADHA or HADHB

1211. Fatty Acid Beta Oxidation (C16:2->C14:2), Mitochondrial (No1)
   6.825e-06 prot_P49748 [extracellular] + pmet_FAOXC162C142m [mitochondria] => acetyl-CoA [mitochondria] + FADH2 [mitochondria] + H+ [mitochondria] + NADH [mitochondria] + 5,8-Tetradecadienoyl Coenzyme A [mitochondria]
   Genes: ACADVL

1212. Fatty Acid Beta Oxidation (C16:2->C14:2), Mitochondrial (No2)
   2.3837e-06 prot_P40939 [extracellular] + pmet_FAOXC162C142m [mitochondria] => acetyl-CoA [mitochondria] + FADH2 [mitochondria] + H+ [mitochondria] + NADH [mitochondria] + 5,8-Tetradecadienoyl Coenzyme A [mitochondria]
   Genes: HADHA

1213. Fatty Acid Beta Oxidation (C16:2->C14:2), Mitochondrial (No3)
   1.8769e-05 prot_P55084 [extracellular] + pmet_FAOXC162C142m [mitochondria] => acetyl-CoA [mitochondria] + FADH2 [mitochondria] + H+ [mitochondria] + NADH [mitochondria] + 5,8-Tetradecadienoyl Coenzyme A [mitochondria]
   Genes: HADHB

1214. Fatty Acid Beta Oxidation (C18:2->C16:2), Mitochondrial (No2)
   2.3837e-06 prot_P40939 [extracellular] + pmet_FAOXC182C162m [mitochondria] => acetyl-CoA [mitochondria] + FADH2 [mitochondria] + H+ [mitochondria] + NADH [mitochondria] + 7,10-Hexadecadienoyl Coenzyme A [mitochondria]
   Genes: HADHA

1215. Fatty Acid Beta Oxidation (C18:2->C16:2), Mitochondrial (No3)
   1.8769e-05 prot_P55084 [extracellular] + pmet_FAOXC182C162m [mitochondria] => acetyl-CoA [mitochondria] + FADH2 [mitochondria] + H+ [mitochondria] + NADH [mitochondria] + 7,10-Hexadecadienoyl Coenzyme A [mitochondria]
   Genes: HADHB

1216. Fatty Acid Beta Oxidation (C18:2->C18:2Oh), Mitochondrial (arm)
   FAD + H2O + linoleoyl-CoA => pmet_FAOXC182C182OHm  (mitochondria)
   Genes: ACADVL or HADHA

1217. Fatty Acid Beta Oxidation (C18:2->C18:2Oh), Mitochondrial (No1)
   6.825e-06 prot_P49748 [extracellular] + pmet_FAOXC182C182OHm [mitochondria] => FADH2 [mitochondria] + 3-Hydroxyoctadecadienoyl Coenzyme A [mitochondria]
   Genes: ACADVL

1218. Fatty Acid Beta Oxidation (C18:2->C18:2Oh), Mitochondrial (No2)
   2.3837e-06 prot_P40939 [extracellular] + pmet_FAOXC182C182OHm [mitochondria] => FADH2 [mitochondria] + 3-Hydroxyoctadecadienoyl Coenzyme A [mitochondria]
   Genes: HADHA

1219. Fatty Acid Beta Oxidation (C22:5->C22:6), Mitochondrial (No1)
   (4Z,7Z,10Z,13Z,16Z)-docosapentaenoyl-CoA [mitochondria] + FAD [mitochondria] + 6.825e-06 prot_P49748 [extracellular] => FADH2 [mitochondria] + 2,4,7,10,13,16-Docosahexenoyl Coenzyme A [mitochondria]
   Genes: ACADVL

1220. Fatty Acid Beta Oxidation (C22:6->C22:5), Mitochondrial (No1)
   H+ [mitochondria] + NADPH [mitochondria] + 2,4,7,10,13,16-Docosahexenoyl Coenzyme A [mitochondria] + 2.924e-05 prot_Q16698 [extracellular] => NADP+ [mitochondria] + 3,7,10,13,16-Docosapentenoyl Coenzyme A [mitochondria]
   Genes: DECR1

1221. Isomerization (C22:5), Mitochondrial (No1)
   3,7,10,13,16-Docosapentenoyl Coenzyme A [mitochondria] + 1.0175e-05 prot_P42126 [extracellular] => 2,7,10,13,16-Docosapentenoyl Coenzyme A [mitochondria]
   Genes: ECI1

1222. Fatty Acid Beta Oxidation (C22:5->C20:4), Mitochondrial (arm)
   CoA + H2O + NAD+ + 2,7,10,13,16-Docosapentenoyl Coenzyme A => pmet_FAOXC225C204m  (mitochondria)
   Genes: HADHA or HADHB

1223. Fatty Acid Beta Oxidation (C22:5->C20:4), Mitochondrial (No1)
   2.3837e-06 prot_P40939 [extracellular] + pmet_FAOXC225C204m [mitochondria] => acetyl-CoA [mitochondria] + H+ [mitochondria] + NADH [mitochondria] + 5,8,11,14-Eicosatetraenoyl Coenzyme A [mitochondria]
   Genes: HADHA

1224. Fatty Acid Beta Oxidation (C20:4->C18:4), Mitochondrial (arm)
   CoA + FAD + H2O + NAD+ + 5,8,11,14-Eicosatetraenoyl Coenzyme A => pmet_FAOXC204C184m  (mitochondria)
   Genes: ACADVL or HADHA or HADHB

1225. Fatty Acid Beta Oxidation (C20:4->C18:4), Mitochondrial (No1)
   6.825e-06 prot_P49748 [extracellular] + pmet_FAOXC204C184m [mitochondria] => acetyl-CoA [mitochondria] + FADH2 [mitochondria] + H+ [mitochondria] + NADH [mitochondria] + 3,6,9,12-Octadecatetraenoyl Coenzyme A [mitochondria]
   Genes: ACADVL

1226. Isomerization of (C18:4), Mitochondrial (No1)
   3,6,9,12-Octadecatetraenoyl Coenzyme A [mitochondria] + 1.0175e-05 prot_P42126 [extracellular] => 2,6,9,12-Octadecatetraenoyl Coenzyme A [mitochondria]
   Genes: ECI1

1227. Fatty Acid Beta Oxidation (C18:4->C16:3), Mitochondrial (arm)
   CoA + H2O + NAD+ + 2,6,9,12-Octadecatetraenoyl Coenzyme A => pmet_FAOXC184C163m  (mitochondria)
   Genes: HADHA or HADHB

1228. Fatty Acid Beta Oxidation (C18:4->C16:3), Mitochondrial (No1)
   2.3837e-06 prot_P40939 [extracellular] + pmet_FAOXC184C163m [mitochondria] => acetyl-CoA [mitochondria] + H+ [mitochondria] + NADH [mitochondria] + 4,7,10-Hexadecatrienoyl Coenzyme A [mitochondria]
   Genes: HADHA

1229. Fatty Acid Beta Oxidation (C18:4->C16:3), Mitochondrial (No2)
   1.8769e-05 prot_P55084 [extracellular] + pmet_FAOXC184C163m [mitochondria] => acetyl-CoA [mitochondria] + H+ [mitochondria] + NADH [mitochondria] + 4,7,10-Hexadecatrienoyl Coenzyme A [mitochondria]
   Genes: HADHB

1230. Fatty Acid Beta Oxidation (C20:4->C18:4), Mitochondrial (No2)
   2.3837e-06 prot_P40939 [extracellular] + pmet_FAOXC204C184m [mitochondria] => acetyl-CoA [mitochondria] + FADH2 [mitochondria] + H+ [mitochondria] + NADH [mitochondria] + 3,6,9,12-Octadecatetraenoyl Coenzyme A [mitochondria]
   Genes: HADHA

1231. Fatty Acid Beta Oxidation (C20:4->C18:4), Mitochondrial (No3)
   1.8769e-05 prot_P55084 [extracellular] + pmet_FAOXC204C184m [mitochondria] => acetyl-CoA [mitochondria] + FADH2 [mitochondria] + H+ [mitochondria] + NADH [mitochondria] + 3,6,9,12-Octadecatetraenoyl Coenzyme A [mitochondria]
   Genes: HADHB

1232. Fatty Acid Beta Oxidation (C22:5->C20:4), Mitochondrial (No2)
   1.8769e-05 prot_P55084 [extracellular] + pmet_FAOXC225C204m [mitochondria] => acetyl-CoA [mitochondria] + H+ [mitochondria] + NADH [mitochondria] + 5,8,11,14-Eicosatetraenoyl Coenzyme A [mitochondria]
   Genes: HADHB

1233. Fatty Acid Beta Oxidation (C22:6->C22:7), Mitochondrial (No1)
   (4Z,7Z,10Z,13Z,16Z,19Z)-docosahexaenoyl-CoA [mitochondria] + FAD [mitochondria] + 6.825e-06 prot_P49748 [extracellular] => FADH2 [mitochondria] + 2,4,7,10,13,16,19-Docosaheptenoyl Coenzyme A [mitochondria]
   Genes: ACADVL

1234. Fatty Acid Beta Oxidation (C22:7->C22:6), Mitochondrial (No1)
   H+ [mitochondria] + NADPH [mitochondria] + 2,4,7,10,13,16,19-Docosaheptenoyl Coenzyme A [mitochondria] + 2.924e-05 prot_Q16698 [extracellular] => NADP+ [mitochondria] + 3,7,10,13,16,19-Docosahexenoyl Coenzyme A [mitochondria]
   Genes: DECR1

1235. Isomerization (C22:6), Mitochondrial (No1)
   3,7,10,13,16,19-Docosahexenoyl Coenzyme A [mitochondria] + 1.0175e-05 prot_P42126 [extracellular] => 2,7,10,13,16,19-Docosahexenoyl Coenzyme A [mitochondria]
   Genes: ECI1

1236. Fatty Acid Beta Oxidation (C22:6->C20:5), Mitochondrial (arm)
   CoA + H2O + NAD+ + 2,7,10,13,16,19-Docosahexenoyl Coenzyme A => pmet_FAOXC226C205m  (mitochondria)
   Genes: ACADVL or HADHA or HADHB

1237. Fatty Acid Beta Oxidation (C22:6->C20:5), Mitochondrial (No1)
   6.825e-06 prot_P49748 [extracellular] + pmet_FAOXC226C205m [mitochondria] => acetyl-CoA [mitochondria] + H+ [mitochondria] + NADH [mitochondria] + 5,8,11,14,17-Eicosapentenoyl Coenzyme A [mitochondria]
   Genes: ACADVL

1238. Fatty Acid Beta Oxidation (C20:5->C18:5), Mitochondrial (arm)
   CoA + FAD + H2O + NAD+ + 5,8,11,14,17-Eicosapentenoyl Coenzyme A => pmet_FAOXC205C185m  (mitochondria)
   Genes: ACADVL or HADHA or HADHB

1239. Fatty Acid Beta Oxidation (C20:5->C18:5), Mitochondrial (No1)
   6.825e-06 prot_P49748 [extracellular] + pmet_FAOXC205C185m [mitochondria] => acetyl-CoA [mitochondria] + FADH2 [mitochondria] + H+ [mitochondria] + NADH [mitochondria] + 3,6,9,12,15-Octadecapentenoyl Coenzyme A [mitochondria]
   Genes: ACADVL

1240. Isomerization (C18:5), Mitochondrial (No1)
   3,6,9,12,15-Octadecapentenoyl Coenzyme A [mitochondria] + 1.0175e-05 prot_P42126 [extracellular] => 2,6,9,12,15-Octadecapentenoyl Coenzyme A [mitochondria]
   Genes: ECI1

1241. Fatty Acid Beta Oxidation (C18:5->C16:4), Mitochondrial (arm)
   CoA + H2O + NAD+ + 2,6,9,12,15-Octadecapentenoyl Coenzyme A => pmet_FAOXC185C164m  (mitochondria)
   Genes: ACADVL or HADHA or HADHB

1242. Fatty Acid Beta Oxidation (C18:5->C16:4), Mitochondrial (No1)
   6.825e-06 prot_P49748 [extracellular] + pmet_FAOXC185C164m [mitochondria] => acetyl-CoA [mitochondria] + H+ [mitochondria] + NADH [mitochondria] + 4,7,10,13-Hexadecatetraenoyl Coenzyme A [mitochondria]
   Genes: ACADVL

1243. Fatty Acid Beta Oxidation (C18:5->C16:4), Mitochondrial (No2)
   2.3837e-06 prot_P40939 [extracellular] + pmet_FAOXC185C164m [mitochondria] => acetyl-CoA [mitochondria] + H+ [mitochondria] + NADH [mitochondria] + 4,7,10,13-Hexadecatetraenoyl Coenzyme A [mitochondria]
   Genes: HADHA

1244. Fatty Acid Beta Oxidation (C18:5->C16:4), Mitochondrial (No3)
   1.8769e-05 prot_P55084 [extracellular] + pmet_FAOXC185C164m [mitochondria] => acetyl-CoA [mitochondria] + H+ [mitochondria] + NADH [mitochondria] + 4,7,10,13-Hexadecatetraenoyl Coenzyme A [mitochondria]
   Genes: HADHB

1245. Fatty Acid Beta Oxidation (C20:5->C18:5), Mitochondrial (No2)
   2.3837e-06 prot_P40939 [extracellular] + pmet_FAOXC205C185m [mitochondria] => acetyl-CoA [mitochondria] + FADH2 [mitochondria] + H+ [mitochondria] + NADH [mitochondria] + 3,6,9,12,15-Octadecapentenoyl Coenzyme A [mitochondria]
   Genes: HADHA

1246. Fatty Acid Beta Oxidation (C20:5->C18:5), Mitochondrial (No3)
   1.8769e-05 prot_P55084 [extracellular] + pmet_FAOXC205C185m [mitochondria] => acetyl-CoA [mitochondria] + FADH2 [mitochondria] + H+ [mitochondria] + NADH [mitochondria] + 3,6,9,12,15-Octadecapentenoyl Coenzyme A [mitochondria]
   Genes: HADHB

1247. Hydrolysis of 5, 8, 11, 14, 17-Eicosapentenoylcoa to 5, 8, 11, 14, 17-Eicosapentenoic Acid (arm)
   H2O + 5,8,11,14,17-Eicosapentenoyl Coenzyme A => pmet_5EIPENCm  (mitochondria)
   Genes: ACOT7 or ACOT8 or ACOT13 or ACOT2

1248. Hydrolysis of 5, 8, 11, 14, 17-Eicosapentenoylcoa to 5, 8, 11, 14, 17-Eicosapentenoic Acid (No1)
   8.4175e-07 prot_O00154 [extracellular] + pmet_5EIPENCm [mitochondria] => CoA [mitochondria] + H+ [mitochondria] + 5,8,11,14,17-Eicosapentenoic Acid [mitochondria]
   Genes: ACOT7

1249. Hydrolysis of 5, 8, 11, 14, 17-Eicosapentenoylcoa to 5, 8, 11, 14, 17-Eicosapentenoic Acid (No2)
   1.5964e-07 prot_O14734 [extracellular] + pmet_5EIPENCm [mitochondria] => CoA [mitochondria] + H+ [mitochondria] + 5,8,11,14,17-Eicosapentenoic Acid [mitochondria]
   Genes: ACOT8

1250. Hydrolysis of 5, 8, 11, 14, 17-Eicosapentenoylcoa to 5, 8, 11, 14, 17-Eicosapentenoic Acid (No3)
   1.5964e-07 prot_Q9NPJ3 [extracellular] + pmet_5EIPENCm [mitochondria] => CoA [mitochondria] + H+ [mitochondria] + 5,8,11,14,17-Eicosapentenoic Acid [mitochondria]
   Genes: ACOT13

1251. Hydrolysis of 5, 8, 11, 14, 17-Eicosapentenoylcoa to 5, 8, 11, 14, 17-Eicosapentenoic Acid (No4)
   8.4175e-07 prot_P49753 [extracellular] + pmet_5EIPENCm [mitochondria] => CoA [mitochondria] + H+ [mitochondria] + 5,8,11,14,17-Eicosapentenoic Acid [mitochondria]
   Genes: ACOT2

1252. Fatty Acid Beta Oxidation (C22:6->C20:5), Mitochondrial (No2)
   2.3837e-06 prot_P40939 [extracellular] + pmet_FAOXC226C205m [mitochondria] => acetyl-CoA [mitochondria] + H+ [mitochondria] + NADH [mitochondria] + 5,8,11,14,17-Eicosapentenoyl Coenzyme A [mitochondria]
   Genes: HADHA

1253. Fatty Acid Beta Oxidation (C22:6->C20:5), Mitochondrial (No3)
   1.8769e-05 prot_P55084 [extracellular] + pmet_FAOXC226C205m [mitochondria] => acetyl-CoA [mitochondria] + H+ [mitochondria] + NADH [mitochondria] + 5,8,11,14,17-Eicosapentenoyl Coenzyme A [mitochondria]
   Genes: HADHB

1254. Fatty Acid Omega Oxidation by Hydroxylases (C22->C22Dc), Endoplasmatic Reticulum (arm)
   behenic acid + 2 H+ + 3 NADPH + 3 O2 => pmet_FAOXC22C22DCHYr  (endoplasmic reticulum)
   Genes: CYP4F2 or CYP4F3

1255. Fatty Acid Omega Oxidation by Hydroxylases (C22->C22Dc), Endoplasmatic Reticulum (No1)
   0.0006065 prot_P78329 [extracellular] + pmet_FAOXC22C22DCHYr [endoplasmic reticulum] => 4 H2O [endoplasmic reticulum] + 3 NADP+ [endoplasmic reticulum] + Docosanedioicacid [endoplasmic reticulum]
   Genes: CYP4F2

1256. Fatty Acid Omega Oxidation by Hydroxylases (C22->C22Dc), Endoplasmatic Reticulum (No2)
   9.1075e-06 prot_Q08477 [extracellular] + pmet_FAOXC22C22DCHYr [endoplasmic reticulum] => 4 H2O [endoplasmic reticulum] + 3 NADP+ [endoplasmic reticulum] + Docosanedioicacid [endoplasmic reticulum]
   Genes: CYP4F3

1257. Fatty Acid Omega Oxidation (C22->W-Ohc22), Endoplasmatic Reticulum (arm)
   behenic acid + NADPH + O2 => pmet_FAOXC22OHC22r  (endoplasmic reticulum)
   Genes: CYP4F2 or CYP4F3

1258. Fatty Acid Omega Oxidation (C22->W-Ohc22), Endoplasmatic Reticulum (No1)
   0.0006065 prot_P78329 [extracellular] + pmet_FAOXC22OHC22r [endoplasmic reticulum] => H2O [endoplasmic reticulum] + NADP+ [endoplasmic reticulum] + W-Hydroxydocosanoicacid [endoplasmic reticulum]
   Genes: CYP4F2

1259. Transport of W-Hydroxydocosanoic Acid by Diffusion
   W-Hydroxydocosanoicacid [endoplasmic reticulum] => W-Hydroxydocosanoicacid [cytosol]

1260. Transport of W-Hydroxydocosanoic Acid by Diffusion (reversible)
   W-Hydroxydocosanoicacid [cytosol] => W-Hydroxydocosanoicacid [endoplasmic reticulum]

1261. Fatty Acid Omega Oxidation (W-Ohc22->C22Dc) (arm)
   H2O + 2 NAD+ + W-Hydroxydocosanoicacid => pmet_FAOXOHC22C22DCc  (cytosol)
   Genes: ALDH3A2 or ADH5

1262. Fatty Acid Omega Oxidation (W-Ohc22->C22Dc) (No1)
   0.00015873 prot_P51648 [extracellular] + pmet_FAOXOHC22C22DCc [cytosol] => 2 H+ [cytosol] + 2 NADH [cytosol] + Docosanedioicacid [cytosol]
   Genes: ALDH3A2

1263. Fatty Acid Omega Oxidation (W-Ohc22->C22Dc) (No2)
   3.0575e-07 prot_P11766 [extracellular] + pmet_FAOXOHC22C22DCc [cytosol] => 2 H+ [cytosol] + 2 NADH [cytosol] + Docosanedioicacid [cytosol]
   Genes: ADH5

1264. Fatty Acid Omega Oxidation (C22->W-Ohc22), Endoplasmatic Reticulum (No2)
   9.1075e-06 prot_Q08477 [extracellular] + pmet_FAOXC22OHC22r [endoplasmic reticulum] => H2O [endoplasmic reticulum] + NADP+ [endoplasmic reticulum] + W-Hydroxydocosanoicacid [endoplasmic reticulum]
   Genes: CYP4F3

1265. Fatty Acid Beta Oxidation (C24:1->C22:1), Peroxisomal (arm)
   (15Z)-tetracosenoyl-CoA + CoA + H2O + NAD+ + O2 => pmet_FAOXC241C221x  (peroxisome)
   Genes: ACAA1 or EHHADH or HSD17B4 or ACOX1

1266. Fatty Acid Beta Oxidation (C24:1->C22:1), Peroxisomal (No1)
   1.8769e-05 prot_P09110 [extracellular] + pmet_FAOXC241C221x [peroxisome] => acetyl-CoA [peroxisome] + H+ [peroxisome] + H2O2 [peroxisome] + NADH [peroxisome] + 13-Docosenoyl Coenzyme A [peroxisome]
   Genes: ACAA1

1267. Fatty Acid Beta Oxidation (C22:1->C20:1), Peroxisomal (arm)
   CoA + H2O + NAD+ + O2 + 13-Docosenoyl Coenzyme A => pmet_FAOXC221C201x  (peroxisome)
   Genes: ACAA1 or EHHADH or HSD17B4 or ACOX1

1268. Fatty Acid Beta Oxidation (C22:1->C20:1), Peroxisomal (No1)
   1.8769e-05 prot_P09110 [extracellular] + pmet_FAOXC221C201x [peroxisome] => acetyl-CoA [peroxisome] + H+ [peroxisome] + H2O2 [peroxisome] + NADH [peroxisome] + 11-Eicosenoyl Coenzyme A [peroxisome]
   Genes: ACAA1

1269. Fatty Acid Beta Xoidation (C20:1->C18:1), Peroxisomal (arm)
   CoA + H2O + NAD+ + O2 + 11-Eicosenoyl Coenzyme A => pmet_FAOXC201C181x  (peroxisome)
   Genes: ACAA1 or EHHADH or HSD17B4 or ACOX1

1270. Fatty Acid Beta Xoidation (C20:1->C18:1), Peroxisomal (No1)
   1.8769e-05 prot_P09110 [extracellular] + pmet_FAOXC201C181x [peroxisome] => acetyl-CoA [peroxisome] + H+ [peroxisome] + H2O2 [peroxisome] + NADH [peroxisome] + 9-Octadecenoyl Coenzyme A [peroxisome]
   Genes: ACAA1

1271. Fatty Acid Beta Xoidation (C18:1->C16:1), Peroxisomal (arm)
   CoA + H2O + NAD+ + O2 + 9-Octadecenoyl Coenzyme A => pmet_FAOXC181C161x  (peroxisome)
   Genes: ACAA1 or EHHADH or HSD17B4 or ACOX1

1272. Fatty Acid Beta Xoidation (C18:1->C16:1), Peroxisomal (No1)
   1.8769e-05 prot_P09110 [extracellular] + pmet_FAOXC181C161x [peroxisome] => acetyl-CoA [peroxisome] + H+ [peroxisome] + H2O2 [peroxisome] + NADH [peroxisome] + 7-Hexadecenoyl Coenzyme A [peroxisome]
   Genes: ACAA1

1273. Fatty Acid Beta Xoidation (C16:1->C14:1), Peroxisomal (arm)
   CoA + H2O + NAD+ + O2 + 7-Hexadecenoyl Coenzyme A => pmet_FAOXC161C141x  (peroxisome)
   Genes: ACAA1 or EHHADH or HSD17B4 or ACOX1

1274. Fatty Acid Beta Xoidation (C16:1->C14:1), Peroxisomal (No1)
   1.8769e-05 prot_P09110 [extracellular] + pmet_FAOXC161C141x [peroxisome] => acetyl-CoA [peroxisome] + H+ [peroxisome] + H2O2 [peroxisome] + NADH [peroxisome] + 5-Tetradecenoyl Coenzyme A [peroxisome]
   Genes: ACAA1

Subsystem: Fatty acid oxidation